Triacylglycerol Degradation TG(20:1(11Z)/22:1(13Z)/22:0) (SMP0013759, PW014623)

Organism: Arabidopsis thaliana
Category: Metabolite Pathway / Metabolic

Description
In higher plants, the primary seed storage reserve is triacylglycerol rather than carbohydrates. Thus, triacylglycerol degradation is an important pathway from which plants obtain energy for growth. First, triacylglycerol lipase, an enzyme localized to the oil body (storage vacuole) membrane, catalyzes the conversion of a triglyceride into a 1,2-diglyceride. Second, the predicted enzyme diglyceride lipase (coloured orange in the image) is theorized to catalyze the conversion of a 1,2-diglyceride iinto a 2-acylglycerol. Third, a 2-acylglycerol is spontaneously converted into a 1-monoglyceride. Fourth, acylhydrolase catalyzes the conversion of a 1-monoglyceride into glycerol. Fifth, glycerol kinase catalyzes the conversion of glycerol into glycerol 3-phosphate. Sixth, glycerol-3-phosphate dehydrogenase (coloured dark green in the image), localized to the mitochondrial inner membrane, catalyzes the conversion of glycerol 3-phosphate into glycerone phosphate.

Proteins
glycerol kinase (NHO1, Q9M8L4); acylhydrolase (DSEL, O49523); glycerol 3-phosphate transporter (?, Z0Z000); glycerol-3-phosphate dehydrogenase (SDP6, Q9SS48); diglyceride lipase (?, Z0Z000); triacylglycerol lipase (SDP1, Q9LZA6)

Metabolites
11Z-Eicosenoic acid; Adenosine diphosphate; Adenosine triphosphate; Behenic acid; DG(20:1(11Z)/22:1(13Z)/0:0); Erucic acid; Glycerol; Glycerol 3-phosphate; Glycerone phosphate; Hydrogen Ion; MG(0:0/22:1(13Z)/0:0); MG(22:1(13Z)/0:0/0:0); TG(20:1(11Z)/22:1(13Z)/22:0); Water; an electron-transfer quinone; electron-transfer quinol

Steps
1. Water + TG(20:1(11Z)/22:1(13Z)/22:0) => Hydrogen Ion + Behenic acid + DG(20:1(11Z)/22:1(13Z)/0:0); catalysed by triacylglycerol lipase (SDP1); EC 3.1.1.3
2. Water + DG(20:1(11Z)/22:1(13Z)/0:0) => MG(0:0/22:1(13Z)/0:0) + Hydrogen Ion + 11Z-Eicosenoic acid; catalysed by diglyceride lipase (?); EC 3.1.1.34/3.1.1.79
3. MG(0:0/22:1(13Z)/0:0) => MG(22:1(13Z)/0:0/0:0); spontaneous
4. Water + MG(22:1(13Z)/0:0/0:0) => Glycerol + Hydrogen Ion + Erucic acid; catalysed by acylhydrolase (DSEL); EC 3.1.1.23
5. Glycerol + Adenosine triphosphate <=> Adenosine diphosphate + Hydrogen Ion + Glycerol 3-phosphate; catalysed by glycerol kinase (NHO1); EC 2.7.1.30
6. Transport: Glycerol 3-phosphate [Cytosol] => Glycerol 3-phosphate [Mitochondrial Inner Membrane]; transporter: glycerol 3-phosphate transporter (?)
7. Glycerol 3-phosphate + an electron-transfer quinone => Glycerone phosphate + electron-transfer quinol; catalysed by glycerol-3-phosphate dehydrogenase (SDP6); EC 1.1.5.3

Linked pathways
diacylglycerol and triacylglycerol biosynthesis via TG(20:1(11Z)/22:1(13Z)/22:0)

References
PMID 22303259, PMID 21477884, PMID 14756771, PMID 12586344, PMID 11130712, PMID 27862469, PMID 11130713